SRR9205875.asm1 (Gibbons-Lab/2021_microbiome_course_data): Terpenoid backbone biosynthesis
Organism: an organism or community that the file does not name
3 reactions and 4 genes.
The model file names no subsystems; reactions are grouped by the subsystem or pathway that their identifiers have in BiGG, VMH, KEGG or MetaCyc, so a group may be only a fragment of its pathway.

reaction | equation | compartment | EC | gene rule | PMID
GGTT: Geranylgeranyltranstransferase | Geranylgeranyl diphosphate + Isopentenyl diphosphate -> All trans Pentaprenyl diphosphate + Diphosphate | cytosol | 2.5.1.81 | k141_1278_53 or k141_1549_12 or k141_207_1 | -
PPTT: Trans pentaprenyltranstransferase | Isopentenyl diphosphate + All trans Pentaprenyl diphosphate -> All trans Hexaprenyl diphosphate + Diphosphate | cytosol | 2.5.1.- | k141_1278_53 or k141_207_1 | -
MECDPDH_syn: 2C-methyl-D-erythritol 2,4 cyclodiphosphate dehydratase | 2-C-methyl-D-erythritol 2,4-cyclodiphosphate + NADPH -> 1-hydroxy-2-methyl-2-(E)-butenyl 4-diphosphate + H2O + NADP+ | cytosol | - | k141_1270_50 | -

Genes: k141_1278_53, k141_1549_12, k141_207_1, k141_1270_50